Transport in an organism or community that the file does not name (part 2 of 3)
Subsystem of S42_minglc_871_04-11-2021 (andreas-wagner-uzh/community-assembly-2022), a genome-scale metabolic model of an organism or community that the file does not name. It holds 775 reactions.
The model file names no subsystems; reactions are grouped by the subsystem or pathway that their identifiers have in BiGG, VMH, KEGG or MetaCyc, so a group may be only a fragment of its pathway.

269. ijo1366_T_ECOLI_1744_FECRMtonex
   H+ [periplasm] + fecrm [extracellular space] => H+ [cytosol] + fecrm [periplasm]

270. ijo1366_T_ECOLI_1556_FECRMabcpp
   H2O [cytosol] + ATP [cytosol] + fecrm [periplasm] => ADP [cytosol] + Phosphate [cytosol] + H+ [cytosol] + fecrm [cytosol]

271. ijo1366_T_ECOLI_1505_ARBTNtpp
   H+ [periplasm] + Aerobactin minus Fe3 [cytosol] => H+ [cytosol] + arbtn [periplasm]

272. ijo1366_T_ECOLI_1506_ARBTNtex
   H+ [periplasm] + arbtn [periplasm] => H+ [cytosol] + arbtn [extracellular space]

273. ijo1366_T_ECOLI_1769_G3PEtex
   g3pe [extracellular space] <=> Glycerophosphoethanolamine [periplasm]

274. ijo1366_T_ECOLI_1560_G3PEabcpp
   H2O [cytosol] + ATP [cytosol] + Glycerophosphoethanolamine [periplasm] => ADP [cytosol] + Phosphate [cytosol] + H+ [cytosol] + g3pe [cytosol]

275. ijo1366_T_ECOLI_2012_PPTtex
   ppt [extracellular space] <=> ppt [periplasm]

276. ijo1366_T_ECOLI_2073_XYLUtex
   xylu-L [extracellular space] <=> xylu-L [periplasm]

277. ijo1366_T_ECOLI_1895_XYLUt2pp
   H+ [periplasm] + xylu-L [periplasm] => H+ [cytosol] + xylu-L [cytosol]

278. ijo1366_T_ECOLI_1754_FRUtex
   fru [extracellular space] <=> fru [periplasm]

279. ijo1366_T_ECOLI_1755_FRUptspp
   Phosphoenolpyruvate [cytosol] + fru [periplasm] => Pyruvate [cytosol] + f1p [cytosol]

280. ijo1366_T_ECOLI_1756_FRUpts2pp
   Phosphoenolpyruvate [cytosol] + fru [periplasm] => Pyruvate [cytosol] + D-fructose-6-phosphate [cytosol]

281. ijo1366_T_ECOLI_1721_FEENTERtpp
   H+ [periplasm] + Enterochelin [cytosol] => H+ [cytosol] + enter [periplasm]

282. ijo1366_T_ECOLI_1722_FEENTERtex
   H+ [periplasm] + enter [periplasm] => H+ [cytosol] + enter [extracellular space]

283. ijo1366_T_ECOLI_1621_PGP160abcpp
   H2O [cytosol] + ATP [cytosol] + Phosphatidylglycerophosphate (dihexadecanoyl, n-C16:0) [cytosol] => ADP [cytosol] + Phosphate [cytosol] + H+ [cytosol] + pgp160 [periplasm]

284. ijo1366_T_ECOLI_1897_H2tex
   h2 [extracellular space] <=> h2 [periplasm]

285. ijo1366_T_ECOLI_1898_H2tpp
   h2 [periplasm] <=> H2 [cytosol]

286. ijo1366_ECOLI_1421_HYD3pp_nottransport
   2 H+ [cytosol] + H2 [cytosol] + 2dmmq8 [cytosol] => 2-Demethylmenaquinol 8 [cytosol] + 2 H+ [periplasm]

287. ijo1366_ECOLI_1424_TMAOR2pp_nottransport
   2-Demethylmenaquinol 8 [cytosol] + H+ [periplasm] + tmao [periplasm] => H2O [periplasm] + tma [periplasm] + 2dmmq8 [cytosol]

288. ijo1366_ECOLI_1422_NADH18pp_nottransport
   NADH [cytosol] + 4 H+ [cytosol] + 2dmmq8 [cytosol] => 2-Demethylmenaquinol 8 [cytosol] + NAD [cytosol] + 3 H+ [periplasm]

289. ijo1366_ECOLI_1423_DMSOR2pp_nottransport
   2-Demethylmenaquinol 8 [cytosol] + DMSO [periplasm] => H2O [periplasm] + Methyl sulfide [periplasm] + 2dmmq8 [cytosol]

290. ijo1366_T_ECOLI_1986_NO3tex
   no3 [extracellular space] <=> Nitrate [periplasm]

291. ijo1366_T_ECOLI_2041_THYMtex
   thym [extracellular space] <=> thym [periplasm]

292. ijo1366_ECOLI_1580_LIPAabcpp_nottransport
   H2O [cytosol] + ATP [cytosol] + lipa [cytosol] => ADP [cytosol] + Phosphate [cytosol] + H+ [cytosol] + lipa [periplasm]

293. ECOLI_1932_LIPAtex_nottransport
   lipa [periplasm] => lipa [extracellular space]

294. Lipid A transport via ABC system (periplasm to extracellular)
   H2O [cytosol] + ATP [cytosol] + lipa [periplasm] => ADP [cytosol] + Phosphate [cytosol] + H+ [cytosol] + lipa [extracellular space]

295. ijo1366_T_ECOLI_1728_F6Ptex
   f6p [extracellular space] <=> f6p [periplasm]

296. ijo1366_T_ECOLI_1729_F6Pt6_2pp
   2 Phosphate [cytosol] + f6p [periplasm] => 2 Phosphate [periplasm] + D-fructose-6-phosphate [cytosol]

297. ijo1366_T_ECOLI_1609_PE180abcpp
   H2O [cytosol] + ATP [cytosol] + Phosphatidylethanolamine (dioctadecanoyl, n-C18:0) [cytosol] => ADP [cytosol] + Phosphate [cytosol] + H+ [cytosol] + pe180 [periplasm]

298. ijo1366_ECOLI_1474_ATPS4rpp_nottransport
   ADP [cytosol] + Phosphate [cytosol] + 4 H+ [periplasm] <=> H2O [cytosol] + ATP [cytosol] + 3 H+ [cytosol]

299. ijo1366_T_ECOLI_1914_ILEtex
   ile-L [extracellular space] <=> ile-L [periplasm]

300. ijo1366_T_ECOLI_1844_ILEt2rpp
   H+ [periplasm] + ile-L [periplasm] <=> H+ [cytosol] + L-Isoleucine [cytosol]

301. ijo1366_T_ECOLI_1574_ILEabcpp
   H2O [cytosol] + ATP [cytosol] + ile-L [periplasm] => ADP [cytosol] + Phosphate [cytosol] + H+ [cytosol] + L-Isoleucine [cytosol]

302. ijo1366_T_ECOLI_1954_MG2tex
   mg2 [extracellular space] <=> mg2 [periplasm]

303. ijo1366_T_ECOLI_1362_MG2t3_2pp
   2 H+ [cytosol] + mg2 [periplasm] <=> 2 H+ [periplasm] + Mg [cytosol]

304. ijo1366_T_ECOLI_1955_MG2tpp
   mg2 [periplasm] => Mg [cytosol]

305. ijo1366_T_ECOLI_1591_MG2uabcpp
   H2O [cytosol] + ATP [cytosol] + mg2 [periplasm] => ADP [cytosol] + Phosphate [cytosol] + H+ [cytosol] + Mg [cytosol]

306. ijo1366_T_ECOLI_1654_CGLYtex
   cgly [extracellular space] <=> cgly [periplasm]

307. ijo1366_T_ECOLI_1527_CGLYabcpp
   H2O [cytosol] + ATP [cytosol] + cgly [periplasm] => ADP [cytosol] + Phosphate [cytosol] + H+ [cytosol] + cgly [cytosol]

308. ijo1366_T_ECOLI_1916_INDOLEtex
   indole [extracellular space] <=> indole [periplasm]

309. ijo1366_T_ECOLI_1845_INDOLEt2rpp
   H+ [periplasm] + indole [periplasm] <=> H+ [cytosol] + indole [cytosol]

310. ijo1366_T_ECOLI_1837_INDOLEt2pp
   H+ [cytosol] + indole [cytosol] => H+ [periplasm] + indole [periplasm]

311. ijo1366_T_ECOLI_1469_ADNtex
   adn [extracellular space] <=> adn [periplasm]

312. ijo1366_T_ECOLI_1471_ADNt2rpp
   H+ [periplasm] + adn [periplasm] <=> H+ [cytosol] + adn [cytosol]

313. ijo1366_T_ECOLI_1470_ADNt2pp
   H+ [periplasm] + adn [periplasm] => H+ [cytosol] + adn [cytosol]

314. ijo1366_T_ECOLI_1384_12DGR160tipp
   12dgr160 [periplasm] => 1,2-Diacyl-sn-glycerol (dihexadecanoyl, n-C16:0) [cytosol]

315. ijo1366_T_ECOLI_1991_O2tpp
   O2 [periplasm] <=> O2 [cytosol]

316. ijo1366_T_ECOLI_1966_N2Otex
   n2o [extracellular space] <=> n2o [periplasm]

317. ijo1366_T_ECOLI_1967_N2Otpp
   n2o [periplasm] <=> n2o [cytosol]

318. ijo1366_T_ECOLI_1934_LYXtex
   lyx-L [extracellular space] <=> lyx-L [periplasm]

319. ijo1366_T_ECOLI_1857_LYXt2pp
   H+ [periplasm] + lyx-L [periplasm] => H+ [cytosol] + lyx-L [cytosol]

320. ijo1366_T_ECOLI_1435_HCINNMtex
   3hcinnm [extracellular space] <=> 3hcinnm [periplasm]

321. ijo1366_T_ECOLI_1436_HCINNMt2rpp
   3hcinnm [periplasm] + H+ [periplasm] <=> 3-hydroxycinnamic acid [cytosol] + H+ [cytosol]

322. ijo1366_T_ECOLI_1466_ACSERtex
   acser [extracellular space] <=> acser [periplasm]

323. ijo1366_T_ECOLI_1443_4HOXPACDtex
   4hoxpacd [extracellular space] <=> 4hoxpacd [periplasm]

324. ijo1366_T_ECOLI_1429_2AGPA141tipp
   2tdec7eg3p [periplasm] => 2-tetradec-7-enoyl-sn-glycerol 3-phosphate [cytosol]

325. ijo1366_T_ECOLI_1417_2AGPG181tipp
   2agpg181 [periplasm] => 2-Acyl-sn-glycero-3-phosphoglycerol (n-C18:1) [cytosol]

326. ijo1366_T_ECOLI_1660_CMPtex
   cmp [extracellular space] <=> cmp [periplasm]

327. ijo1366_T_ECOLI_2026_SO2tex
   so2 [extracellular space] <=> so2 [periplasm]

328. ijo1366_T_ECOLI_2027_SO2tpp
   so2 [periplasm] <=> so2 [cytosol]

329. ijo1366_T_ECOLI_2040_THRPtex
   thrp [extracellular space] <=> thrp [periplasm]

330. ijo1366_T_ECOLI_1759_FRUURtex
   fruur [extracellular space] <=> fruur [periplasm]

331. ijo1366_T_ECOLI_1760_FRUURt2rpp
   H+ [periplasm] + fruur [periplasm] <=> H+ [cytosol] + fruur [cytosol]

332. ijo1366_T_ECOLI_2053_TYRPtex
   tyrp [extracellular space] <=> tyrp [periplasm]

333. ijo1366_T_ECOLI_1599_PA141abcpp
   H2O [cytosol] + ATP [cytosol] + 1,2-ditetradec-7-enoyl-sn-glycerol 3-phosphate [cytosol] => ADP [cytosol] + Phosphate [cytosol] + H+ [cytosol] + pa141 [periplasm]

334. ijo1366_T_ECOLI_2035_TARTRtex
   tartr-L [extracellular space] <=> tartr-L [periplasm]

335. ijo1366_T_ECOLI_1577_K2L4Aabcpp
   H2O [cytosol] + ATP [cytosol] + kdo2lipid4 [cytosol] => ADP [cytosol] + Phosphate [cytosol] + H+ [cytosol] + kdo2lipid4 [periplasm]

336. T_ECOLI_1922_K2L4Atex
   kdo2lipid4 [periplasm] => kdo2-lipid iva [extracellular space]

337. KDO(2)-lipid IV A transport via ABC system (periplasm to extracellular)
   H2O [cytosol] + ATP [cytosol] + kdo2lipid4 [periplasm] => ADP [cytosol] + Phosphate [cytosol] + H+ [cytosol] + kdo2-lipid iva [extracellular space]

338. ijo1366_T_ECOLI_1705_DINStex
   din [extracellular space] <=> din [periplasm]

339. ijo1366_T_ECOLI_1706_DINSt2pp
   H+ [periplasm] + din [periplasm] => H+ [cytosol] + Deoxyinosine [cytosol]

340. ijo1366_T_ECOLI_1427_2AGPA181tipp
   2odec11eg3p [periplasm] => 2-octadec-11-enoyl-sn-glycerol 3-phosphate [cytosol]

341. ijo1366_T_ECOLI_1964_MSO3tex
   mso3 [extracellular space] <=> mso3 [periplasm]

342. ijo1366_T_ECOLI_1593_MSO3abcpp
   H2O [cytosol] + ATP [cytosol] + mso3 [periplasm] => ADP [cytosol] + Phosphate [cytosol] + H+ [cytosol] + mso3 [cytosol]

343. ijo1366_T_ECOLI_1430_2AGPA140tipp
   2tdecg3p [periplasm] => 2-tetradecanoyl-sn-glycerol 3-phosphate [cytosol]

344. ijo1366_T_ECOLI_1925_3PEPTtex
   LalaDgluMdap [extracellular space] <=> LalaDgluMdap [periplasm]

345. ijo1366_ECOLI_1926_3PEPTabcpp_nottransport
   H2O [cytosol] + ATP [cytosol] + LalaDgluMdap [periplasm] => ADP [cytosol] + Phosphate [cytosol] + H+ [cytosol] + L-alanine-D-glutamate-meso-2,6-diaminoheptanedioate [cytosol]

346. ijo1366_T_ECOLI_1781_GALCTNtex
   galctn-D [extracellular space] <=> galctn-D [periplasm]

347. ijo1366_T_ECOLI_1782_GALCTNt2pp
   H+ [periplasm] + galctn-D [periplasm] => H+ [cytosol] + galctn-D [cytosol]

348. ijo1366_T_ECOLI_1700_DGSNtex
   dgsn [extracellular space] <=> Deoxyguanosine [periplasm]

349. ijo1366_T_ECOLI_1701_DGSNt2pp
   H+ [periplasm] + Deoxyguanosine [periplasm] => H+ [cytosol] + Deoxyguanosine [cytosol]

350. ijo1366_T_ECOLI_1906_HDCEAtexi
   hdcea [extracellular space] => hdcea [periplasm]

351. ijo1366_ECOLI_1532_FACOAL161t2pp_nottransport
   ATP [cytosol] + CoA [cytosol] + H+ [periplasm] + hdcea [periplasm] => PPi [cytosol] + AMP [cytosol] + H+ [cytosol] + Hexadecenoyl-CoA (n-C16:1CoA) [cytosol]

352. ijo1366_T_ECOLI_1418_2AGPA120tipp
   2ddecg3p [periplasm] => 2-dodecanoyl-sn-glycerol 3-phosphate [cytosol]

353. ijo1366_T_ECOLI_1838_Htex
   h [extracellular space] <=> H+ [periplasm]

354. ijo1366_T_ECOLI_1416_2AGPG180tipp
   2agpg180 [periplasm] => 2-Acyl-sn-glycero-3-phosphoglycerol (n-C18:0) [cytosol]

355. ijo1366_T_ECOLI_1901_H2Otpp
   H2O [periplasm] <=> H2O [cytosol]

356. T_ECOLI_1374_MPTG
   2 uaagmda [cytosol] => 2 H+ [cytosol] + 2 C03543 [cytosol] + murein5p5p [periplasm]

357. ECOLI_1965_MPTG2_nottransport
   uaagmda [cytosol] + murein5p5p [periplasm] => H+ [cytosol] + C03543 [cytosol] + murein5p5p5p [periplasm]

358. Murein polymerizing transglycosylase 2 (three linked units)
   uaagmda [cytosol] + murein5p5p [periplasm] => H+ [cytosol] + udcpdp [cytosol] + murein5p5p5p [periplasm]

359. ijo1366_T_ECOLI_1802_GLCRtex
   glcr [extracellular space] <=> glcr [periplasm]

360. ijo1366_T_ECOLI_1803_GLCRt2rpp
   H+ [periplasm] + glcr [periplasm] <=> H+ [cytosol] + glcr [cytosol]

361. ijo1366_T_ECOLI_1472_ADOCBLtonex
   H+ [periplasm] + adocbl [extracellular space] => H+ [cytosol] + adocbl [periplasm]

362. ijo1366_T_ECOLI_1473_ADOCBLabcpp
   H2O [cytosol] + ATP [cytosol] + adocbl [periplasm] => ADP [cytosol] + Phosphate [cytosol] + H+ [cytosol] + adocbl [cytosol]

363. ijo1366_T_ECOLI_1385_12DGR161tipp
   12dgr161 [periplasm] => 1,2-Diacyl-sn-glycerol (dihexadec-9-enoyl, n-C16:1) [cytosol]

364. ECOLI_1719_ECA4COLIPAtex_nottransport
   eca4colipa [periplasm] => eca4colipa [extracellular space]

365. ijo1366_T_ECOLI_1610_PE181abcpp
   H2O [cytosol] + ATP [cytosol] + Phosphatidylethanolamine (dioctadec-11-enoyl, n-C18:1) [cytosol] => ADP [cytosol] + Phosphate [cytosol] + H+ [cytosol] + pe181 [periplasm]

366. ijo1366_T_ECOLI_2017_PTRCtex
   ptrc [extracellular space] <=> ptrc [periplasm]

367. ijo1366_T_ECOLI_1629_PTRCabcpp
   H2O [cytosol] + ATP [cytosol] + ptrc [periplasm] => ADP [cytosol] + Phosphate [cytosol] + H+ [cytosol] + Putrescine [cytosol]

368. ijo1366_T_ECOLI_1873_PTRCt2pp
   H+ [periplasm] + ptrc [periplasm] => H+ [cytosol] + Putrescine [cytosol]

369. ijo1366_T_ECOLI_1428_2AGPA180tipp
   2odecg3p [periplasm] => 2-octadecanoyl-sn-glycerol 3-phosphate [cytosol]

370. ijo1366_T_ECOLI_1618_PGP120abcpp
   H2O [cytosol] + ATP [cytosol] + Phosphatidylglycerophosphate (didodecanoyl, n-C12:0) [cytosol] => ADP [cytosol] + Phosphate [cytosol] + H+ [cytosol] + pgp120 [periplasm]

371. ijo1366_T_ECOLI_1439_3UMPtex
   3ump [extracellular space] <=> 3ump [periplasm]

372. ijo1366_T_ECOLI_1820_GLYCtpp
   glyc [cytosol] <=> glyc [periplasm]

373. ijo1366_T_ECOLI_1821_GLYCtex
   glyc [extracellular space] <=> glyc [periplasm]

374. ijo1366_T_ECOLI_1900_H2Otex
   h2o [extracellular space] <=> H2O [periplasm]

375. ijo1366_T_ECOLI_1382_12DGR140tipp
   12dgr140 [periplasm] => 1,2-Diacyl-sn-glycerol (ditetradecanoyl, n-C14:0) [cytosol]

376. ijo1366_T_ECOLI_1745_FEENTERtonex
   H+ [periplasm] + feenter [extracellular space] => H+ [cytosol] + feenter [periplasm]

377. ijo1366_T_ECOLI_1557_FEENTERabcpp
   H2O [cytosol] + ATP [cytosol] + feenter [periplasm] => ADP [cytosol] + Phosphate [cytosol] + H+ [cytosol] + feenter [cytosol]

378. T_ECOLI_1742_FECRMUtpp
   H+ [periplasm] + fecrm-un [cytosol] => H+ [cytosol] + fecrm-un [periplasm]

379. T_ECOLI_1743_FECRMUtex
   H+ [periplasm] + fecrm-un [periplasm] => H+ [cytosol] + fecrm-un [extracellular space]

380. Ferrichrome (minus Fe) secretion (to extracellular)
   H+ [periplasm] + fecrm-un [periplasm] => H+ [cytosol] + fecrm-un [extracellular space]

381. ijo1366_T_ECOLI_2066_URItex
   uri [extracellular space] <=> uri [periplasm]

382. ijo1366_T_ECOLI_1889_URIt2pp
   H+ [periplasm] + uri [periplasm] => H+ [cytosol] + uri [cytosol]

383. ijo1366_T_ECOLI_1890_URIt2rpp
   H+ [periplasm] + uri [periplasm] <=> H+ [cytosol] + uri [cytosol]

384. ijo1366_T_ECOLI_1407_2AGPE160tipp
   2agpe160 [periplasm] => 2-Acyl-sn-glycero-3-phosphoethanolamine (n-C16:0) [cytosol]

385. ijo1366_T_ECOLI_1675_CSNtex
   csn [extracellular space] <=> csn [periplasm]

386. ijo1366_T_ECOLI_1676_CSNt2pp
   H+ [periplasm] + csn [periplasm] => H+ [cytosol] + csn [cytosol]

387. ijo1366_T_ECOLI_1778_GAL1Ptex
   gal1p [extracellular space] <=> gal1p [periplasm]

388. ijo1366_T_ECOLI_1937_MALTtexi
   malt [extracellular space] => Maltose [periplasm]

389. ijo1366_T_ECOLI_1582_MALTabcpp
   H2O [cytosol] + ATP [cytosol] + Maltose [periplasm] => ADP [cytosol] + Phosphate [cytosol] + H+ [cytosol] + Maltose [cytosol]

390. ijo1366_T_ECOLI_1691_DADNtex
   dad-2 [extracellular space] <=> dad-2 [periplasm]

391. ijo1366_T_ECOLI_1692_DADNt2pp
   H+ [periplasm] + dad-2 [periplasm] => H+ [cytosol] + dad-2 [cytosol]

392. ijo1366_T_ECOLI_2025_SKMtex
   skm [extracellular space] <=> skm [periplasm]

393. ijo1366_T_ECOLI_1878_SKMt2pp
   H+ [periplasm] + skm [periplasm] => H+ [cytosol] + skm [cytosol]

394. ijo1366_T_ECOLI_1608_PE161abcpp
   H2O [cytosol] + ATP [cytosol] + Phosphatidylethanolamine (dihexadec-9enoyl, n-C16:1) [cytosol] => ADP [cytosol] + Phosphate [cytosol] + H+ [cytosol] + pe161 [periplasm]

395. ijo1366_T_ECOLI_1702_DHAtex
   dha [extracellular space] <=> dha [periplasm]

396. ijo1366_T_ECOLI_1703_DHAtpp
   dha [periplasm] <=> dha [cytosol]

397. ijo1366_T_ECOLI_1913_IDONtex
   idon-L [extracellular space] <=> idon-L [periplasm]

398. ijo1366_T_ECOLI_1843_IDONt2rpp
   H+ [periplasm] + idon-L [periplasm] <=> H+ [cytosol] + idon-L [cytosol]

399. ijo1366_T_ECOLI_1704_DIMPtex
   dimp [extracellular space] <=> dimp [periplasm]

400. ijo1366_T_ECOLI_1950_METDtex
   met-D [extracellular space] <=> met-D [periplasm]

401. ijo1366_T_ECOLI_1587_METDabcpp
   H2O [cytosol] + ATP [cytosol] + met-D [periplasm] => ADP [cytosol] + Phosphate [cytosol] + H+ [cytosol] + met-D [cytosol]

402. ijo1366_ECOLI_2060_ULA4Ntppi_nottransport
   Undecaprenyl phosphate-4-amino-4-deoxy-L-arabinose [cytosol] => uLa4n [periplasm]

403. ijo1366_T_ECOLI_2044_TMAOtex
   tmao [extracellular space] <=> tmao [periplasm]

404. ijo1366_T_ECOLI_1977_NH4tpp
   nh4 [periplasm] <=> NH3 [cytosol]

405. ijo1366_T_ECOLI_1511_ASCBtex
   ascb-L [extracellular space] <=> ascb-L [periplasm]

406. ijo1366_T_ECOLI_1512_ASCBptspp
   ascb-L [periplasm] + Phosphoenolpyruvate [cytosol] => Pyruvate [cytosol] + L-ascorbate-6-phosphate [cytosol]

407. ijo1366_T_ECOLI_1415_2AGPG161tipp
   2agpg161 [periplasm] => 2-Acyl-sn-glycero-3-phosphoglycerol (n-C16:1) [cytosol]

408. ijo1366_T_ECOLI_2029_SO4tex
   so4 [extracellular space] <=> so4 [periplasm]

409. ijo1366_T_ECOLI_1631_SULabcpp
   H2O [cytosol] + ATP [cytosol] + so4 [periplasm] => ADP [cytosol] + Phosphate [cytosol] + Sulfate [cytosol] + H+ [cytosol]

410. Sulfate transport in via proton symport (periplasm to cytoplasm)
   so4 [periplasm] + H+ [periplasm] => Sulfate [cytosol] + H+ [cytosol]

411. ijo1366_T_ECOLI_2056_UDPACGALtex
   udpacgal [extracellular space] <=> udpacgal [periplasm]

412. ijo1366_T_ECOLI_1994_OCDCEAtexi
   ocdcea [extracellular space] => ocdcea [periplasm]

413. ijo1366_ECOLI_1535_FACOAL181t2pp_nottransport
   ATP [cytosol] + CoA [cytosol] + H+ [periplasm] + ocdcea [periplasm] => PPi [cytosol] + AMP [cytosol] + H+ [cytosol] + Octadecenoyl-CoA (n-C18:1CoA) [cytosol]

414. ijo1366_T_ECOLI_1794_GDPtex
   gdp [extracellular space] <=> gdp [periplasm]

415. ijo1366_ECOLI_1540_COLIPAabcpp_nottransport
   H2O [cytosol] + ATP [cytosol] + Core oligosaccharide lipid A [cytosol] => ADP [cytosol] + Phosphate [cytosol] + H+ [cytosol] + colipa [periplasm]

416. ECOLI_1666_COLIPAtex_nottransport
   colipa [periplasm] => colipa [extracellular space]

417. Core oligosaccharide lipid A transport via ABC system (periplasm to extracellular)
   H2O [cytosol] + ATP [cytosol] + colipa [periplasm] => ADP [cytosol] + Phosphate [cytosol] + H+ [cytosol] + colipa [extracellular space]

418. ijo1366_T_ECOLI_1933_LYStex
   lys-L [extracellular space] <=> lys-L [periplasm]

419. ijo1366_T_ECOLI_1856_LYSt2pp
   lys-L [periplasm] + H+ [periplasm] => L-Lysine [cytosol] + H+ [cytosol]

420. ijo1366_T_ECOLI_1855_LYSt3pp
   L-Lysine [cytosol] + H+ [periplasm] => lys-L [periplasm] + H+ [cytosol]

421. ijo1366_T_ECOLI_1394_CADVtpp
   lys-L [periplasm] + H+ [periplasm] + 15dap [cytosol] => L-Lysine [cytosol] + H+ [cytosol] + 15dap [periplasm]

422. ijo1366_T_ECOLI_1395_DAPtex
   15dap [extracellular space] <=> 15dap [periplasm]

423. ijo1366_T_ECOLI_1581_LYSabcpp
   H2O [cytosol] + ATP [cytosol] + lys-L [periplasm] => ADP [cytosol] + Phosphate [cytosol] + L-Lysine [cytosol] + H+ [cytosol]

424. ijo1366_T_ECOLI_1397_23CCMPtex
   23ccmp [extracellular space] <=> 23ccmp [periplasm]

425. ijo1366_T_ECOLI_1708_DMSOtex
   dmso [extracellular space] <=> DMSO [periplasm]

426. ijo1366_T_ECOLI_1513_ASNtex
   asn-L [extracellular space] <=> asn-L [periplasm]

427. ijo1366_T_ECOLI_1514_ASNabcpp
   H2O [cytosol] + ATP [cytosol] + asn-L [periplasm] => ADP [cytosol] + Phosphate [cytosol] + H+ [cytosol] + L-Asparagine [cytosol]

428. ijo1366_T_ECOLI_1515_ASNt2rpp
   H+ [periplasm] + asn-L [periplasm] <=> H+ [cytosol] + L-Asparagine [cytosol]

429. ijo1366_T_ECOLI_1833_GTPtex
   gtp [extracellular space] <=> gtp [periplasm]

430. ijo1366_T_ECOLI_1710_DOPAtex
   dopa [extracellular space] <=> dopa [periplasm]

431. ijo1366_T_ECOLI_1796_GLCtex
   glc-D [extracellular space] <=> glc-D [periplasm]

432. ijo1366_T_ECOLI_1797_GLCt2pp
   glc-D [periplasm] + H+ [periplasm] => D-Glucose [cytosol] + H+ [cytosol]

433. ijo1366_T_ECOLI_1799_GLCptspp
   glc-D [periplasm] + Phosphoenolpyruvate [cytosol] => Pyruvate [cytosol] + D-glucose-6-phosphate [cytosol]

434. ijo1366_T_ECOLI_1565_GLCabcpp
   H2O [cytosol] + ATP [cytosol] + glc-D [periplasm] => ADP [cytosol] + Phosphate [cytosol] + D-Glucose [cytosol] + H+ [cytosol]

435. ijo1366_T_ECOLI_1396_23CAMPtex
   23camp [extracellular space] <=> 23camp [periplasm]

436. ijo1366_T_ECOLI_1822_GLYC2Ptex
   glyc2p [extracellular space] <=> glyc2p [periplasm]

437. Sn-Glycerol 2-phosphate transport via ABC system (periplasm)
   H2O [cytosol] + ATP [cytosol] + glyc2p [periplasm] => ADP [cytosol] + Phosphate [cytosol] + H+ [cytosol] + Glycerol 2-phosphate; C02979 [cytosol]

438. ijo1366_T_ECOLI_1434_3GMPtex
   3gmp [extracellular space] <=> 3gmp [periplasm]

439. ijo1366_T_ECOLI_1664_COBALT2tex
   cobalt2 [extracellular space] <=> cobalt2 [periplasm]

440. ijo1366_T_ECOLI_1665_COBALT2tpp
   cobalt2 [periplasm] => Co2+ [cytosol]

441. ijo1366_T_ECOLI_1539_COBALT2abcpp
   H2O [cytosol] + ATP [cytosol] + Co2+ [cytosol] => ADP [cytosol] + Phosphate [cytosol] + H+ [cytosol] + cobalt2 [periplasm]

442. ijo1366_T_ECOLI_1663_COBALT2t3pp
   H+ [periplasm] + Co2+ [cytosol] => H+ [cytosol] + cobalt2 [periplasm]

443. ijo1366_T_ECOLI_1381_12DGR120tipp
   12dgr120 [periplasm] => 1,2-Diacyl-sn-glycerol (didodecanoyl, n-C12:0) [cytosol]

444. ijo1366_T_ECOLI_1807_GLNtex
   gln-L [extracellular space] <=> gln-L [periplasm]

445. ijo1366_T_ECOLI_1566_GLNabcpp
   H2O [cytosol] + ATP [cytosol] + gln-L [periplasm] => ADP [cytosol] + Phosphate [cytosol] + L-Glutamine [cytosol] + H+ [cytosol]

446. ijo1366_T_ECOLI_1402_26DAHtex
   26dap-M [extracellular space] <=> 26dap-M [periplasm]

447. ijo1366_T_ECOLI_1403_DAPabcpp
   H2O [cytosol] + ATP [cytosol] + 26dap-M [periplasm] => ADP [cytosol] + Phosphate [cytosol] + H+ [cytosol] + 26dap-M [cytosol]

448. ijo1366_T_ECOLI_1619_PGP140abcpp
   H2O [cytosol] + ATP [cytosol] + Phosphatidylglycerophosphate (ditetradecanoyl, n-C14:0) [cytosol] => ADP [cytosol] + Phosphate [cytosol] + H+ [cytosol] + pgp140 [periplasm]

449. ijo1366_ECOLI_2062_ECAtpp_nottransport
   Undecaprenyl-diphospho N-acetylglucosamine-N-acetylmannosaminuronate-N-acetamido-4,6-dideoxy-D-galactose [cytosol] => unagamuf [periplasm]

450. ijo1366_T_ECOLI_2000_PEAMNtex
   peamn [extracellular space] <=> peamn [periplasm]

451. ijo1366_T_ECOLI_2019_R5Ptex
   r5p [extracellular space] <=> r5p [periplasm]

452. ijo1366_T_ECOLI_1921_Ktex
   k [extracellular space] <=> k [periplasm]

453. ijo1366_T_ECOLI_1849_Kt2pp
   H+ [periplasm] + k [periplasm] => H+ [cytosol] + K+ [cytosol]

454. ijo1366_T_ECOLI_1576_Kabcpp
   H2O [cytosol] + ATP [cytosol] + k [periplasm] => ADP [cytosol] + Phosphate [cytosol] + H+ [cytosol] + K+ [cytosol]

455. ijo1366_T_ECOLI_2061_UMPtex
   ump [extracellular space] <=> ump [periplasm]

456. ijo1366_T_ECOLI_1915_IMPtex
   imp [extracellular space] <=> imp [periplasm]

457. ijo1366_T_ECOLI_1962_MOBDtex
   mobd [extracellular space] <=> mobd [periplasm]

458. ijo1366_T_ECOLI_1592_MOBDabcpp
   H2O [cytosol] + ATP [cytosol] + mobd [periplasm] => ADP [cytosol] + Phosphate [cytosol] + H+ [cytosol] + Molybdate [cytosol]

459. ijo1366_T_ECOLI_1412_2AGPG140tipp
   2agpg140 [periplasm] => 2-Acyl-sn-glycero-3-phosphoglycerol (n-C14:0) [cytosol]

460. ijo1366_T_ECOLI_1951_METtex
   met-L [extracellular space] <=> met-L [periplasm]

461. ijo1366_T_ECOLI_1588_METabcpp
   H2O [cytosol] + ATP [cytosol] + met-L [periplasm] => ADP [cytosol] + Phosphate [cytosol] + L-Methionine [cytosol] + H+ [cytosol]

462. ijo1366_T_ECOLI_2063_URAtex
   ura [extracellular space] <=> ura [periplasm]

463. ijo1366_T_ECOLI_1888_URAt2rpp
   H+ [periplasm] + ura [periplasm] <=> H+ [cytosol] + ura [cytosol]

464. ijo1366_T_ECOLI_1887_URAt2pp
   H+ [periplasm] + ura [periplasm] => H+ [cytosol] + ura [cytosol]

465. ijo1366_T_ECOLI_1917_INSTtex
   inost [extracellular space] <=> inost [periplasm]

466. T_ECOLI_1659_CLtex
   Chloride [extracellular space] <=> C00115 [periplasm]

467. T_ECOLI_1358_CLt3_2pp
   H+ [cytosol] + 2 C00115 [periplasm] => H+ [periplasm] + 2 C00115 [cytosol]

468. ijo1366_T_ECOLI_1432_3AMPtex
   3amp [extracellular space] <=> 3amp [periplasm]

469. ijo1366_T_ECOLI_1902_H2O2tex
   h2o2 [extracellular space] <=> h2o2 [periplasm]

470. ijo1366_T_ECOLI_1388_12PPDRtex
   12ppd-R [extracellular space] <=> 12ppd-R [periplasm]

471. ijo1366_T_ECOLI_1389_12PPDRtpp
   12ppd-R [periplasm] <=> 12ppd-R [cytosol]

472. ijo1366_T_ECOLI_1613_PG141abcpp
   H2O [cytosol] + ATP [cytosol] + Phosphatidylglycerol (ditetradec-7-enoyl, n-C14:1) [cytosol] => ADP [cytosol] + Phosphate [cytosol] + H+ [cytosol] + pg141 [periplasm]

473. ijo1366_T_ECOLI_1770_G3PGtex
   g3pg [extracellular space] <=> g3pg [periplasm]

474. ijo1366_T_ECOLI_1561_G3PGabcpp
   H2O [cytosol] + ATP [cytosol] + g3pg [periplasm] => ADP [cytosol] + Phosphate [cytosol] + H+ [cytosol] + Glycerophosphoglycerol [cytosol]

475. T_ECOLI_1049_DM_HMFURN
   4-hydroxy-5-methyl-3(2H)-furanone [cytosol] => 4-hydroxy-5-methyl-3(2H)-furanone [extracellular space]

476. ijo1366_T_ECOLI_1602_PA180abcpp
   H2O [cytosol] + ATP [cytosol] + 1,2-dioctadecanoyl-sn-glycerol 3-phosphate [cytosol] => ADP [cytosol] + Phosphate [cytosol] + H+ [cytosol] + pa180 [periplasm]

477. ijo1366_T_ECOLI_1974_NACtex
   nac [extracellular space] <=> nac [periplasm]

478. ijo1366_T_ECOLI_1975_NACtpp
   nac [periplasm] => Niacin [cytosol]

479. ijo1366_T_ECOLI_2030_SPMDtex
   spmd [extracellular space] <=> spmd [periplasm]

480. ijo1366_T_ECOLI_1632_SPMDabcpp
   H2O [cytosol] + ATP [cytosol] + spmd [periplasm] => ADP [cytosol] + Phosphate [cytosol] + H+ [cytosol] + Spermidine [cytosol]

481. Spermidine transport out via proton antiport (periplasm)
   H+ [periplasm] + Spermidine [cytosol] => H+ [cytosol] + spmd [periplasm]

482. ijo1366_T_ECOLI_2051_TYMtex
   tym [extracellular space] <=> tym [periplasm]

483. ijo1366_T_ECOLI_1667_CPGNUtpp
   H+ [periplasm] + cpgn-un [cytosol] => H+ [cytosol] + cpgn-un [periplasm]

484. ijo1366_T_ECOLI_1668_CPGNUtex
   H+ [periplasm] + cpgn-un [periplasm] => H+ [cytosol] + cpgn-un [extracellular space]

485. ijo1366_T_ECOLI_1696_DCYTtex
   dcyt [extracellular space] <=> dcyt [periplasm]

486. ijo1366_T_ECOLI_1697_DCYTt2pp
   H+ [periplasm] + dcyt [periplasm] => H+ [cytosol] + Deoxycytidine [cytosol]

487. ijo1366_T_ECOLI_1383_12DGR141tipp
   12dgr141 [periplasm] => 1,2-Diacyl-sn-glycerol (ditetradec-7-enoyl, n-C14:1) [cytosol]

488. ijo1366_T_ECOLI_2011_PPPNtex
   pppn [extracellular space] <=> Phenylpropanoate [periplasm]

489. ijo1366_T_ECOLI_1870_PPPNt2rpp
   H+ [periplasm] + Phenylpropanoate [periplasm] <=> H+ [cytosol] + Phenylpropanoate [cytosol]

490. ijo1366_T_ECOLI_1791_GAMAN6Ptex
   gam6p [extracellular space] <=> gam6p [periplasm]

491. ijo1366_T_ECOLI_1792_GAM6Pt6_2pp
   2 Phosphate [cytosol] + gam6p [periplasm] => 2 Phosphate [periplasm] + gam6p [cytosol]

492. ijo1366_T_ECOLI_1646_CA2t3pp
   Ca2+ [cytosol] + H+ [periplasm] => ca2 [periplasm] + H+ [cytosol]

493. ijo1366_T_ECOLI_1738_FE3DHBZStonex
   H+ [periplasm] + fe3dhbzs [extracellular space] => H+ [cytosol] + fe3dhbzs [periplasm]

494. ijo1366_T_ECOLI_1554_FE3DHBZSabcpp
   H2O [cytosol] + ATP [cytosol] + fe3dhbzs [periplasm] => ADP [cytosol] + Phosphate [cytosol] + H+ [cytosol] + Ferric 2,3-dihydroxybenzoylserine [cytosol]

495. ijo1366_T_ECOLI_1956_MINOHPtexi
   minohp [extracellular space] => minohp [periplasm]

496. ijo1366_T_ECOLI_2049_TTDCEAtexi
   ttdcea [extracellular space] => ttdcea [periplasm]

497. ijo1366_ECOLI_1538_FACOAL141t2pp_nottransport
   ATP [cytosol] + CoA [cytosol] + H+ [periplasm] + ttdcea [periplasm] => PPi [cytosol] + AMP [cytosol] + H+ [cytosol] + Tetradecenoyl-CoA (n-C14:1CoA) [cytosol]

498. ijo1366_T_ECOLI_2024_SERtex
   ser-L [extracellular space] <=> ser-L [periplasm]

499. ijo1366_T_ECOLI_1795_GLCtexi
   glc-D [extracellular space] => glc-D [periplasm]

500. ijo1366_T_ECOLI_2048_TTDCAtexi
   ttdca [extracellular space] => ttdca [periplasm]

501. ijo1366_ECOLI_1537_FACOAL140t2pp_nottransport
   ATP [cytosol] + CoA [cytosol] + H+ [periplasm] + ttdca [periplasm] => PPi [cytosol] + AMP [cytosol] + H+ [cytosol] + tdcoa [cytosol]

502. ijo1366_T_ECOLI_1695_DCMPtex
   dcmp [extracellular space] <=> dcmp [periplasm]

503. ijo1366_T_ECOLI_1624_PGP181abcpp
   H2O [cytosol] + ATP [cytosol] + Phosphatidylglycerophosphate (dioctadec-11-enoyl, n-C18:1) [cytosol] => ADP [cytosol] + Phosphate [cytosol] + H+ [cytosol] + pgp181 [periplasm]

504. ijo1366_T_ECOLI_1949_MELIBtex
   melib [extracellular space] <=> melib [periplasm]

505. ijo1366_T_ECOLI_1859_MELIBt2pp
   H+ [periplasm] + melib [periplasm] => H+ [cytosol] + melib [cytosol]

506. ijo1366_T_ECOLI_1858_MELIBt3ipp
   H+ [periplasm] + melib [cytosol] => H+ [cytosol] + melib [periplasm]

507. ijo1366_T_ECOLI_1607_PE160abcpp
   H2O [cytosol] + ATP [cytosol] + Phosphatidylethanolamine (dihexadecanoyl, n-C16:0) [cytosol] => ADP [cytosol] + Phosphate [cytosol] + H+ [cytosol] + pe160 [periplasm]

508. ijo1366_T_ECOLI_1905_HDCAtexi
   hdca [extracellular space] => hdca [periplasm]

509. ijo1366_ECOLI_1531_FACOAL160t2pp_nottransport
   ATP [cytosol] + CoA [cytosol] + H+ [periplasm] + hdca [periplasm] => PPi [cytosol] + AMP [cytosol] + H+ [cytosol] + Palmitoyl-CoA [cytosol]

510. ijo1366_T_ECOLI_1920_ISETACtex
   isetac [extracellular space] <=> isetac [periplasm]

511. ijo1366_T_ECOLI_1575_ISETACabcpp
   H2O [cytosol] + ATP [cytosol] + isetac [periplasm] => ADP [cytosol] + Phosphate [cytosol] + H+ [cytosol] + isetac [cytosol]

512. ijo1366_T_ECOLI_1942_MALTTTRtexi
   maltttr [extracellular space] => maltttr [periplasm]

513. ijo1366_T_ECOLI_1586_MALTTTRabcpp
   H2O [cytosol] + ATP [cytosol] + maltttr [periplasm] => ADP [cytosol] + Phosphate [cytosol] + H+ [cytosol] + maltttr [cytosol]

514. T_ECOLI_1746_FEOXAMUtpp
   H+ [periplasm] + feoxam-un [cytosol] => H+ [cytosol] + feoxam-un [periplasm]

515. T_ECOLI_1747_FEOXAMUtex
   H+ [periplasm] + feoxam-un [periplasm] => H+ [cytosol] + feoxam-un [extracellular space]

516. Ferroxamine (minus Fe3) secretion (to extracellular)
   H+ [periplasm] + feoxam-un [periplasm] => H+ [cytosol] + feoxam-un [extracellular space]

517. ijo1366_T_ECOLI_1995_OCTAtex
   octanoate [extracellular space] <=> octa [periplasm]

518. ijo1366_ECOLI_1536_FACOAL80t2pp_nottransport
   ATP [cytosol] + CoA [cytosol] + H+ [periplasm] + octa [periplasm] => PPi [cytosol] + AMP [cytosol] + H+ [cytosol] + occoa [cytosol]

519. ijo1366_T_ECOLI_1494_AMPtex
   amp [extracellular space] <=> amp [periplasm]

520. ijo1366_T_ECOLI_1717_DURItex
   duri [extracellular space] <=> duri [periplasm]

521. ijo1366_T_ECOLI_1718_DURIt2pp
   H+ [periplasm] + duri [periplasm] => H+ [cytosol] + Deoxyuridine [cytosol]

522. ijo1366_T_ECOLI_2020_RIBtex
   rib-D [extracellular space] <=> rib-D [periplasm]

523. ijo1366_T_ECOLI_1630_RIBabcpp
   H2O [cytosol] + ATP [cytosol] + rib-D [periplasm] => ADP [cytosol] + Phosphate [cytosol] + H+ [cytosol] + rib-D [cytosol]

524. ijo1366_T_ECOLI_1370_THD2pp
   NADH [cytosol] + NADP [cytosol] + 2 H+ [periplasm] => NAD [cytosol] + NADPH [cytosol] + 2 H+ [cytosol]

525. ijo1366_T_ECOLI_1480_BALAtex
   ala-B [extracellular space] <=> ala-B [periplasm]

526. ijo1366_T_ECOLI_1481_BALAt2pp
   H+ [periplasm] + ala-B [periplasm] => H+ [cytosol] + ala-B [cytosol]

527. ijo1366_T_ECOLI_2058_UDPGALtex
   udpgal [extracellular space] <=> udpgal [periplasm]

528. ijo1366_T_ECOLI_1444_5DGLCNtex
   5dglcn [extracellular space] <=> 5dglcn [periplasm]

529. ijo1366_T_ECOLI_1445_5DGLCNt2rpp
   H+ [periplasm] + 5dglcn [periplasm] <=> H+ [cytosol] + 5dglcn [cytosol]

530. ijo1366_T_ECOLI_1952_METSOX2tex
   metsox-R-L [extracellular space] <=> metsox-R-L [periplasm]